KBase model GCF_000024725.1: Histidine metabolism
Organism: Nitrosococcus halophilus Nc 4
11 reactions and 15 genes.
The model file names no subsystems; reactions are grouped by the subsystem or pathway that their identifiers have in BiGG, VMH, KEGG or MetaCyc, so a group may be only a fragment of its pathway.

- 2-Oxoglutarate + L-histidinol-phosphate <-> L-Glutamate + imidazole acetol-phosphate in the cytosol. 5-Amino-2-oxopentanoate:2-oxoglutarate aminotransferase (EC 2.6.1.9), encoded by NHAL_RS12760 and NHAL_RS01720.
- ATP + PRPP -> PPi + H+ + Phosphoribosyl-ATP in the cytosol. 1-(5-phospho-D-ribosyl)-ATP:diphosphate phospho-alpha-D-ribosyl-transferase (EC 2.4.2.17), encoded by NHAL_RS01710 or NHAL_RS18075.
- H2O + Phosphoribosyl-ATP -> PPi + 2 H+ + Phosphoribosyl-AMP in the cytosol. Phosphoribosyl-ATP pyrophosphohydrolase (EC 3.6.1.31), encoded by NHAL_RS00260 and NHAL_RS00265.
- H2O + Phosphoribosyl-AMP <-> phosphoribosylformiminoaicar-phosphate in the cytosol. 1-(5-phospho-D-ribosyl)-AMP 1,6-hydrolase (EC 3.5.4.19), encoded by NHAL_RS00260 and NHAL_RS00265.
- H+ + phosphoribosylformiminoaicar-phosphate <-> phosphoribulosylformimino-AICAR-phosphate in the cytosol. N-(5'-Phospho-D-ribosylformimino)-5-amino-1- (5''-phospho-D-ribosyl)-4-imidazolecarboxamide ketol-isomerase (EC 5.3.1.16), encoded by NHAL_RS00275.
- L-Glutamine + phosphoribulosylformimino-AICAR-phosphate -> L-Glutamate + 2 H+ + D-erythro-imidazol-glycerol-phosphate + AICAR in the cytosol. Imidazole-glycerol-3-phosphate synthase (EC 2.4.2.-, 4.1.3.-, 4.3.2.10), encoded by NHAL_RS00280 and NHAL_RS00270.
- D-erythro-imidazol-glycerol-phosphate -> H2O + imidazole acetol-phosphate in the cytosol. D-erythro-1-(Imidazol-4-yl)glycerol 3-phosphate hydro-lyase (EC 4.2.1.19), encoded by NHAL_RS00285.
- H2O + L-histidinol-phosphate -> Phosphate + L-Histidinol in the cytosol. L-Histidinol-phosphate phosphohydrolase (EC 3.1.3.15), encoded by NHAL_RS01100.
- NAD + L-Histidinol <-> NADH + H+ + L-Histidinal in the cytosol. L-Histidinol:NAD+ oxidoreductase (EC 1.1.1.23), encoded by NHAL_RS01715.
- H2O + NAD + L-Histidinal -> NADH + 2 H+ + L-Histidine in the cytosol. L-Histidinal:NAD+ oxidoreductase (EC 1.1.1.23), encoded by NHAL_RS01715.
- H2O + NAD + Imidazole acetaldehyde -> NADH + 2 H+ + 4-Imidazoleacetate in the cytosol. Imidazole acetaldehyde:NAD+ oxidoreductase (EC 1.2.1.3), encoded by NHAL_RS09275 and NHAL_RS19780 and NHAL_RS16945.